Lysine metabolism in Escherichia coli O91 H21 str B2F1
Subsystem of AGORA2 Escherichia coli O91 H21 str B2F1, a genome-scale metabolic model of Escherichia coli O91 H21 str B2F1, version 2.01. It holds 15 reactions and 12 genes.

reaction | equation | compartment | EC | gene rule | PMID
4-hydroxy-tetrahydrodipicolinate synthase | L-Aspartate 4-semialdehyde + Pyruvate ⇌ 4-hydroxy-tetrahydrodipicolinate + H2O + H+ | cytosol | - | 1078030.1.4474.peg | -
4-hydroxy-tetrahydrodipicolinate reductase | 4-hydroxy-tetrahydrodipicolinate + H+ + NADH ⇌ H2O + NAD+ + 2,3,4,5-Tetrahydrodipicolinate | cytosol | - | 1078030.1.3727.peg | -
tetrahydrodipicolinate succinylase | H2O + Succinyl-CoA + 2,3,4,5-Tetrahydrodipicolinate → CoA + N-Succinyl-2-L-amino-6-oxoheptanedioate | cytosol | 2.3.1.117 | 1078030.1.3589.peg | -
succinyldiaminopimelate transaminase | 2-Oxoglutarate + N-Succinyl-LL-2,6-diaminoheptanedioate ⇌ L-glutamate + N-Succinyl-2-L-amino-6-oxoheptanedioate | cytosol | 2.6.1.17 | 1078030.1.1252_8.peg | -
5-aminopentanoate:2-oxoglutarate aminotransferase | 5-Aminopentanoate + 2-Oxoglutarate ⇌ L-glutamate + 5-Oxopentanoate | cytosol | 2.6.1.48 | - | -
glutarate-semialdehyde:NAD+ oxidoreductase | H2O + NAD+ + 5-Oxopentanoate ⇌ Glutarate + 2 H+ + NADH | cytosol | 1.2.1.20 | - | -
glutaryl-CoA synthetase | ATP + CoA + Glutarate → ADP + glutaryl-CoA(5-) + phosphate | cytosol | 6.2.1.6 | - | -
N-acetyl-L,L-diaminopimelate deacetylase | H2O + N6-Acetyl-LL-2,6-diaminoheptanedioate ⇌ LL-2,6-Diaminoheptanedioate + Acetate | cytosol | 3.5.1.47 | 1078030.1.269_17.peg | -
diaminopimelate epimerase | LL-2,6-Diaminoheptanedioate ⇌ meso-2,6-Diaminoheptanedioate | cytosol | 5.1.1.7 | KEO_RS0101360 | -
diaminopimelate decarboxylase | meso-2,6-Diaminoheptanedioate + H+ → CO2 + L-lysine | cytosol | 4.1.1.20 | 1078030.1.284_22.peg or 1078030.1.4165_21.peg | -
Lysine 2,3-aminomutase (EC 5.4.3.2) | L-lysine ⇌ (3S)-3,6-Diaminohexanoate | cytosol | 5.4.3.2 | KEO_RS0110625 | -
lysine decarboxylase | H+ + L-lysine → 1,5-Diaminopentane + CO2 | cytosol | 4.1.1.18 | KEO_RS0105300 or KEO_RS0118670 | -
Cadaverine aminotranferase | 1,5-Diaminopentane + 2-Oxoglutarate → L-glutamate + H2O + H+ + Piperideine | cytosol | - | - | -
Piperideine dehydrogenase | 2 H2O + NAD+ + Piperideine → 5-Aminopentanoate + H+ + NADH | cytosol | 1.5.1 | - | -
succinyl-diaminopimelate desuccinylase | H2O + N-Succinyl-LL-2,6-diaminoheptanedioate → LL-2,6-Diaminoheptanedioate + Succinate | cytosol | 3.5.1.18 | 1078030.1.4465.peg | -